One subsystem of Path2Models BMID000000140539, a genome-scale metabolic model of Weissella koreensis (strain KACC 15510): 13 reactions and 14 genes.
The model assigns no subsystems; reactions are grouped by the KEGG pathway of their KEGG reaction, so a group may be only a fragment of its pathway. Arrows are two-way because the pipeline did not curate directions.

1. sn-Glycerol-3-phosphate:NAD+ 2-oxidoreductase, EC 1.1.1.261, 1.1.1.8, 1.1.1.94
   H(+) + NADH(2-) + glycerone phosphate <=> sn-glycerol 3-phosphate(2-) + NAD(+)  (intracellular)
   Genes: WKK_RS05265
   KEGG R00842

2. acyl-CoA:sn-glycerol-3-phosphate 1-O-acyltransferase, EC 2.3.1.15
   CoA + 1-acyl-sn-glycerol 3-phosphate <=> acyl-CoA + sn-glycerol 3-phosphate(2-)  (intracellular)
   Genes: plsX or plsY or MetaCyc_GH3T_122_MONOMER
   KEGG R00851

3. acyl-CoA:1-acyl-sn-glycerol-3-phosphate 2-O-acyltransferase, EC 2.3.1.51
   a 1,2-diacylglycerol-3-phosphate + CoA <=> 1-acyl-sn-glycerol 3-phosphate + acyl-CoA  (intracellular)
   Genes: WKK_RS06095
   KEGG R02241

4. sn-Glycerol-3-phosphate:NADP+ 2-oxidoreductase, EC 1.1.1.261, 1.1.1.94
   H(+) + NADPH + glycerone phosphate <=> NADP(+) + sn-glycerol 3-phosphate(2-)  (intracellular)
   Genes: WKK_RS05265 or MetaCyc_GH3T_1080_MONOMER
   KEGG R00844

5. CDP-diacylglycerol:sn-glycerol-3-phosphate 3-phosphatidyltransferase, EC 2.7.8.5
   H(+) + CMP + 3-(3-sn-phosphatidyl)-sn-glycerol 1-phosphate <=> a CDP-diacylglycerol + sn-glycerol 3-phosphate(2-)  (intracellular)
   Genes: pgsA or MetaCyc_GH3T_1233_MONOMER
   KEGG R01801

6. CTP:phosphatidate cytidyltransferase, EC 2.7.7.41
   H(+) + diphosphate(3-) + a CDP-diacylglycerol <=> H(+) + a 1,2-diacylglycerol-3-phosphate + CTP(3-)  (intracellular)
   Genes: WKK_RS04885 or MetaCyc_GH3T_1003_MONOMER
   KEGG R01799

7. ATP:1,2-diacylglycerol 3-phosphotransferase, EC 2.7.1.107
   H(+) + a 1,2-diacylglycerol-3-phosphate + ADP <=> ATP + 1,2-diacyl-sn-glycerol  (intracellular)
   Genes: WKK_RS05945 or MetaCyc_GH3T_1217_MONOMER
   KEGG R02240

8. 1,2-diacyl-sn-glycerol 3-phosphate phosphohydrolase, EC 3.1.3.4, 3.1.3.81
   1,2-diacyl-sn-glycerol + phosphate <=> a 1,2-diacylglycerol-3-phosphate + H2O  (intracellular)
   Genes: WKK_RS05945
   KEGG R02239

9. CTP:1,2-diacyl-sn-glycerol 3-phosphotransferase, EC 2.7.1.174
   H(+) + a 1,2-diacylglycerol-3-phosphate + CDP <=> 1,2-diacyl-sn-glycerol + CTP(3-)  (intracellular)
   Genes: WKK_RS05945
   KEGG R09944

10. CTP:sn-glycerol-3-phosphate cytidylyltransferase, EC 2.7.7.39
   H(+) + diphosphate(3-) + CDP-glycerol(2-) <=> H(+) + CTP(3-) + sn-glycerol 3-phosphate(2-)  (intracellular)
   KEGG R00856

11. CDP-diacylglycerol:phosphatidylglycerol 3-phosphatidyltransferase, EC 2.7.8.-, 2.7.8.5
   H(+) + CMP + a cardiolipin <=> a CDP-diacylglycerol + sn-glycerol 3-phosphate(2-)  (intracellular)
   Genes: cls
   KEGG R02030

12. R07390, EC 2.7.8.-
   alditol + a cardiolipin <=> 2 sn-glycerol 3-phosphate(2-)  (intracellular)
   Genes: cls or MetaCyc_GH3T_1229_MONOMER
   KEGG R07390

13. Phosphatidylglycerophosphate phosphohydrolase, EC 3.1.3.27
   H2O + 3-(3-sn-phosphatidyl)-sn-glycerol 1-phosphate <=> sn-glycerol 3-phosphate(2-) + phosphate  (intracellular)
   KEGG R02029

Genes: WKK_RS06095, plsX, plsY, MetaCyc_GH3T_122_MONOMER, WKK_RS05945, MetaCyc_GH3T_1217_MONOMER, WKK_RS05265, MetaCyc_GH3T_1080_MONOMER, WKK_RS04885, MetaCyc_GH3T_1003_MONOMER, pgsA, MetaCyc_GH3T_1233_MONOMER, cls, MetaCyc_GH3T_1229_MONOMER

Subsystem: Glycerophospholipid metabolism